EMBL GEMs Campylobacter gracilis ATCC 33236: Folate biosynthesis
Organism: Campylobacter gracilis ATCC 33236
3 reactions and 1 gene.
The model file names no subsystems; reactions are grouped by the subsystem or pathway that their identifiers have in BiGG, VMH, KEGG or MetaCyc, so a group may be only a fragment of its pathway.

1. Dihydroneopterin aldolase
   Dihydroneopterin => Glycolaldehyde + 2 Amino 4 hydroxy 6 hydroxymethyl 7 8 dihydropteridine  (cytosol)

2. Dihydropteroate synthase
   4-Aminobenzoate + 2 Amino 4 hydroxy 6 hydroxymethyl 7 8 dihydropteridine => Dihydropteroate + H2O  (cytosol)
   Genes: WP_005873252.1

3. PABB, EC 2.6.1.85
   Chorismate + Ammonium => 4-amino-4-deoxychorismate + H2O  (cytosol)